Oxidative Phosphorylation in an organism or community that the file does not name
Subsystem of ModelinRefCondition_26dap_LL (SystemsBioinformatics/cbmpy), a genome-scale metabolic model of an organism or community that the file does not name. It holds 16 reactions.
The model file names no subsystems; reactions are grouped by the subsystem or pathway that their identifiers have in BiGG, VMH, KEGG or MetaCyc, so a group may be only a fragment of its pathway.

1. ATP synthase (four protons for one ATP) (periplasm), EC 3.6.3.14
   3 ADP [cytosol] + 3 Phosphate [cytosol] + 14 H+ [periplasm] → 3 ATP [cytosol] + 11 H+ [cytosol] + 3 H2O [cytosol]

2. NAD(P)H dehydrogenase (plastoquinone-8 & 3 protons) (tilacoide)
   4 H+ [cytosol] + NADPH [cytosol] + Plastoquinone [thylakoid lumen] → NADP+ [cytosol] + 3 H+ [thylakoid lumen] + Plastoquinol [thylakoid lumen]

3. NAD transhydrogenase, EC 1.6.1.1, 1.6.1.2, 1.6.1.3
   NAD+ + NADPH → NADH + NADP+  (cytosol)

4. thioredoxin reductase (NADPH), EC 1.6.4.5, 1.8.1.9
   H+ + NADPH + Oxidized thioredoxin → NADP+ + Reduced thioredoxin  (cytosol)

5. NAD(P)H dehydrogenase (plastoquinone-8 & 3 protons) (tilacoide)
   4 H+ [cytosol] + NADH [cytosol] + Plastoquinone [thylakoid lumen] → NAD+ [cytosol] + 3 H+ [thylakoid lumen] + Plastoquinol [thylakoid lumen]

6. Succinate dehyrdogenase
   Ubiquinone-8 [cytosol] + FADH2 [extracellular space] ⇌ Ubiquinol-8 [cytosol] + FAD [cytosol]

7. ATP synthetase(u)
   3 ADP [cytosol] + 3 Phosphate [cytosol] + 14 H+ [thylakoid lumen] → 3 ATP [cytosol] + 11 H+ [cytosol] + 3 H2O [cytosol]

8. NADH dehydrogenase 2 (plastoquinone-8) (tilacoide)
   H+ [cytosol] + NADH [cytosol] + Plastoquinone [thylakoid lumen] → NAD+ [cytosol] + Plastoquinol [thylakoid lumen]

9. NADH dehydrogenase (ubiquinone-8 )
   H+ + NADH + Ubiquinone-8 → NAD+ + Ubiquinol-8  (cytosol)

10. NAD(P)H dehydrogenase (plastoquinone-8 & 3 protons) (periplasm)
   4 H+ [cytosol] + NADPH [cytosol] + Plastoquinone [periplasm] → NADP+ [cytosol] + 3 H+ [periplasm] + Plastoquinol [periplasm]

11. cytochrome b6/f complex periplasm
   2 H+ [cytosol] + Plastoquinol [periplasm] + 2 Ferricytochrome c6 [periplasm] → 4 H+ [periplasm] + Plastoquinone [periplasm] + 2 Ferrocytochrome c6 [periplasm]

12. cytochrome c oxidase, synechocystis (2 protons)
   4 H+ [cytosol] + 2 Ferrocytochrome c6 [periplasm] + 0.5 O2 [periplasm] → 2 H+ [periplasm] + 2 Ferricytochrome c6 [periplasm] + H2O [periplasm]

13. NAD(P)H dehydrogenase (plastoquinone-8 & 3 protons) (periplasm)
   4 H+ [cytosol] + NADH [cytosol] + Plastoquinone [periplasm] → NAD+ [cytosol] + 3 H+ [periplasm] + Plastoquinol [periplasm]

14. cytochrome oxidase bd (plastocianine-8_ 2 protons) (periplasm)
   Plastoquinol + 0.5 O2 → Plastoquinone + H2O  (periplasm)

15. cytochrome b6/f complex periplasm
   2 H+ [cytosol] + 2 Plastocyanin(Cu2+) [periplasm] + Plastoquinol [periplasm] → 4 H+ [periplasm] + 2 Plastocyanin(Cu+) [periplasm] + Plastoquinone [periplasm]

16. cytochrome c oxidase, synechocystis (2 protons periplasm)
   4 H+ [cytosol] + 2 Plastocyanin(Cu+) [periplasm] + 0.5 O2 [periplasm] → 2 H+ [periplasm] + 2 Plastocyanin(Cu2+) [periplasm] + H2O [periplasm]